One subsystem of AGORA2 Streptococcus agalactiae GB00888, a genome-scale metabolic model of Streptococcus agalactiae GB00888, version 2.01: 11 reactions and 11 genes.

reaction | equation | compartment | EC | gene rule | PMID
adenylsuccinate lyase | N6-(1,2-Dicarboxyethyl)-AMP <=> AMP + Fumarate | cytosol | 4.3.2.2 | (SAG0346_RS113155 or WP_000572890.1) or (WP_000572890.1 or SAG0346_RS113155) | -
adenylosuccinate lyase | (S)-2-[5-Amino-1-(5-phospho-D-ribosyl)imidazole-4-carboxamido]succinate <=> 5-Amino-1-(5-Phospho-D-ribosyl)imidazole-4-carboxamide + Fumarate | cytosol | 4.3.2.2 | (WP_000572890.1 or SAG0346_RS113155) or (SAG0346_RS113155 or WP_000572890.1) | -
Phosphoribosylaminoimidazolecarboxamide Formyltransferase | 10-Formyltetrahydrofolate + 5-Amino-1-(5-Phospho-D-ribosyl)imidazole-4-carboxamide <=> 5-Formamido-1-(5-phospho-D-ribosyl)imidazole-4-carboxamide + 5,6,7,8-Tetrahydrofolate | cytosol | 2.1.2.3 | 1154937.3.1502_12.peg | -
IMP Cyclohydrolase | H2O + IMP <=> 5-Formamido-1-(5-phospho-D-ribosyl)imidazole-4-carboxamide | cytosol | 2.1.2.3, 3.5.4.10 | 1154937.3.1502_12.peg | -
Glutamine Phosphoribosyldiphosphate Amidotransferase | L-glutamine + H2O + 5-Phospho-alpha-D-ribose 1-diphosphate => L-glutamate + Diphosphate + 5-Phospho-beta-D-ribosylamine | cytosol | 2.4.2.14 | 1154937.3.1498.peg | -
phosphoribosylglycinamide synthetase | ATP + Glycine + 5-Phospho-beta-D-ribosylamine => ADP + N1-(5-Phospho-D-ribosyl)glycinamide + H+ + phosphate | cytosol | 6.3.4.13 | 1154937.3.1515.peg | -
phosphoribosylglycinamide formyltransferase, irreversible | 10-Formyltetrahydrofolate + N1-(5-Phospho-D-ribosyl)glycinamide => N2-Formyl-N1-(5-phospho-D-ribosyl)glycinamide + H+ + 5,6,7,8-Tetrahydrofolate | cytosol | 2.1.2.2 | 1154937.3.1500_3.peg | -
Phosphoribosylformylglycinamidine Synthase | ATP + N2-Formyl-N1-(5-phospho-D-ribosyl)glycinamide + L-glutamine + H2O => ADP + 2-(Formamido)-N1-(5-phospho-D-ribosyl)acetamidine + L-glutamate + H+ + phosphate | cytosol | 6.3.5.3 | 1154937.3.1497_5_6.peg or 1154937.3.1497_5_6.peg | -
phosphoribosylaminoimidazole synthase | ATP + 2-(Formamido)-N1-(5-phospho-D-ribosyl)acetamidine => ADP + 5-amino-1-(5-phospho-D-ribosyl)imidazole + 2 H+ + phosphate | cytosol | 6.3.3.1 | 1154937.3.1499_8.peg | -
Phosphoribosylaminoimidazole carboxylase | 5-amino-1-(5-phospho-D-ribosyl)imidazole + ATP + Bicarbonate => 5-amino-1-(5-phospho-D-ribosyl)imidazole-4-carboxylate + ADP + H+ + phosphate | cytosol | 4.1.1.21 | 1154937.3.1516_22.peg or 1154937.3.1517_15.peg | -
phosphoribosylaminoimidazolesuccinocarboxamide synthase | 5-amino-1-(5-phospho-D-ribosyl)imidazole-4-carboxylate + L-aspartate + ATP => (S)-2-[5-Amino-1-(5-phospho-D-ribosyl)imidazole-4-carboxamido]succinate + ADP + H+ + phosphate | cytosol | 6.3.2.6 | 1154937.3.1496_10.peg | -

Subsystem: Purine synthesis